One subsystem of AGORA2 Escherichia coli 2866350, a genome-scale metabolic model of Escherichia coli 2866350, version 2.01: 27 reactions and 33 genes.

reaction | equation | compartment | EC | gene rule | PMID
1,4-beta-D-Glucan glucohydrolase | cellobiose + H2O => 2 D-glucose | cytosol | 3.2.1.21 | WP_000871512.1 | -
beta-glucosidase (methyl-alpha-D-glucoside) | H2O + alpha-Methyl-D-glucoside <=> D-glucose + methanol | cytosol | 3.2.1.21 | WP_000871512.1 | -
beta-glucosidase | H2O + beta-Methylglucoside <=> D-glucose + methanol | cytosol | 3.2.1.21 | WP_000871512.1 | -
Maltose phosphorylase | Maltose + phosphate <=> beta D-Glucose 1-phosphate + D-glucose | cytosol | 2.4.1.8 | EC2866350_RS08975 and EC2866350_RS08975 | -
alpha,alpha-Trehalose:orthophosphate beta-D-glucosyltransferase | phosphate + Trehalose <=> beta D-Glucose 1-phosphate + D-glucose | cytosol | 2.4.1.64 | EC2866350_RS08975 and EC2866350_RS08975 | -
Sucrose:sucrose 1F-beta-D-fructosyltransferase | 2 Sucrose <=> 1F-beta-D-Fructosylsucrose + D-glucose | cytosol | - | WP_001297200.1 or EC2866350_RS06560 | -
beta-glucoside kinase, cellobiose kinase | ATP + cellobiose => 6-Phospho-beta-D-glucosyl-(1,4)-D-glucose + ADP + H+ | cytosol | - | EC2866350_RS07485 or WP_001116551.1 | -
glycogen synthase (ADPGlc) | ADP alpha-D-glucoside(2-) => ADP + Glycogen + H+ | cytosol | 2.4.1.21 | EC2866350_RS20475 | -
glycogen phosphorylase | Glycogen + phosphate => D-Glucose 1-phosphate | cytosol | - | (WP_000081909.1 or EC2866350_RS20405) or (WP_000993455.1 or EC2866350_RS20470) | -
3 phospho D glyceroyl phosphate alpha D glucose 1 phosphate 6 phosphotransferase | 3-Phospho-D-glyceroyl phosphate + D-Glucose 1-phosphate => 3-Phospho-D-glycerate + Alpha-D-Glucose 1,6-bisphosphate | cytosol | - | EC2866350_RS22975 | -
D Glucose 1 phosphate D glucose 1 phosphate 6 phosphotransferase irreversible | 2 D-Glucose 1-phosphate + H+ => Alpha-D-Glucose 1,6-bisphosphate + D-glucose | cytosol | - | WP_001296796.1 | -
Maltodextrin phosphorylase (maltopentaose) | maltopentaose + phosphate <=> D-Glucose 1-phosphate + Maltotetraose | cytosol | 2.4.1.1 | WP_000081909.1 or EC2866350_RS20405 | -
Maltodextrin phosphorylase (maltohexaose) | Maltohexaose + phosphate <=> D-Glucose 1-phosphate + maltopentaose | cytosol | 2.4.1.1 | EC2866350_RS20405 or WP_000081909.1 | -
Maltodextrin phosphorylase (maltoheptaose) | maltoheptaose + phosphate <=> D-Glucose 1-phosphate + Maltohexaose | cytosol | 2.4.1.1 | WP_000081909.1 or EC2866350_RS20405 | -
Amylomaltase (maltohexaose) | Maltose + Maltohexaose => D-glucose + maltoheptaose | cytosol | 2.4.1.25 | EC2866350_RS20400 | -
Amylomaltase (maltopentaose) | Maltose + maltopentaose => D-glucose + Maltohexaose | cytosol | 2.4.1.25 | EC2866350_RS20400 | -
Amylomaltase (maltotetraose) | Maltose + Maltotetraose => D-glucose + maltopentaose | cytosol | 2.4.1.25 | EC2866350_RS20400 | -
maltose-6-phosphate hydrolase | H2O + Maltose 6-phosphate => D-Glucose 6-phosphate + D-glucose | cytosol | 3.2.1.122 | - | -
alpha,alpha-trehalose-phosphate synthase (UDP-forming) | D-Glucose 6-phosphate + UDPglucose => H+ + alpha,alpha-Trehalose 6-phosphate + UDP | cytosol | 2.4.1.15 | EC2866350_RS12035 | -
trehalose-6-phosphate hydrolase | H2O + alpha,alpha-Trehalose 6-phosphate => D-Glucose 6-phosphate + D-glucose | cytosol | 3.2.1.93 | EC2866350_RS24820 | -
trehalose-phosphatase | H2O + alpha,alpha-Trehalose 6-phosphate => phosphate + Trehalose | cytosol | 3.1.3.12 | EC2866350_RS12040 or WP_001295645.1 | -
maltose trehalose isomerase | Trehalose <=> Maltose | cytosol | 5.4.99.16 | EC2866350_RS17420 or WP_000073243.1 | -
Amylomaltase (maltotriose) | Maltose + maltotriose => D-glucose + Maltotetraose | cytosol | 2.4.1.25 | EC2866350_RS20400 | -
Alpha-Glucosidase | H2O + Maltose => 2 D-glucose | cytosol | 3.2.1.20 | (WP_000695452.1 or WP_000380839.1) or EC2866350_RS03475 or EC2866350_RS05020 | -
maltose O-acetyltransferase | Acetyl-CoA + Maltose <=> Acetyl-maltose + CoA | cytosol | 2.3.1.79 | EC2866350_RS03775 or WP_000102568.1 | -
Alpha, Alpha-Trehalase | H2O + Trehalose => 2 D-glucose | cytosol | 3.2.1.28 | (WP_000934218.1 or WP_000841714.1 or EC2866350_RS08205) or EC2866350_RS20810 or (WP_000945924.1 or EC2866350_RS10535) | -
UDPglucose Pyrophosphohydrolase | H2O + UDPglucose => D-Glucose 1-phosphate + 2 H+ + UMP | cytosol | 3.6.1.45, 3.6.1.8, 3.6.1.9 | EC2866350_RS03885 | -

Subsystem: Starch and sucrose metabolism